One subsystem of Lactobacillus ceti DSM 22408 (Tjmoutinho/Lactobacillus), a genome-scale metabolic model of Ligilactobacillus ceti DSM 22408: 8 reactions and 10 genes.
The model file names no subsystems; reactions are grouped by the subsystem or pathway that their identifiers have in BiGG, VMH, KEGG or MetaCyc, so a group may be only a fragment of its pathway.

1. NADPH:NAD+ oxidoreductase (B-specific), EC 1.6.1.1, 1.6.1.2, 1.6.1.3
   NAD + NADPH ⇌ NADH + NADP  (cytosol)
   Genes: (1122146_._4_._peg_._160 or 1122146_._4_._peg_._161) or (1122146_._4_._peg_._162 or 1122146_._4_._peg_._163)

2. ATP:N-ribosylnicotinamide 5'-phosphotransferase, EC 2.7.1.22
   ATP + N-Ribosylnicotinamide ⇌ ADP + H+ + Nicotinamide ribonucleotide  (cytosol)
   Genes: 1122146_._4_._peg_._610

3. ATP:nicotinamide-nucleotide adenylyltransferase, EC 2.7.7.1, 2.7.7.18
   ATP + Nicotinamide ribonucleotide ⇌ NAD + PPi  (cytosol)
   Genes: 1122146_._4_._peg_._511

4. ATP:NAD+ 2'-phosphotransferase, EC 2.7.1.23
   ATP + NAD ⇌ NADP + ADP + H+  (cytosol)
   Genes: 1122146_._4_._peg_._1080

5. Nicotinate-nucleotide:pyrophosphate phosphoribosyltransferase (carboxylating), EC 2.4.2.19
   H+ + PRPP + Quinolinate → CO2 + PPi + Nicotinate ribonucleotide  (cytosol)
   Genes: 1122146_._4_._peg_._205

6. ATP:nicotinamide-nucleotide adenylyltransferase, EC 2.7.7.1, 2.7.7.18
   ATP + Nicotinate ribonucleotide ⇌ PPi + Deamido-NAD  (cytosol)
   Genes: 1122146_._4_._peg_._511 or 1122146_._4_._peg_._511

7. deamido-NAD+:ammonia ligase (AMP-forming), EC 6.3.1.5, 6.3.5.1
   ATP + NH3 + Deamido-NAD → NAD + PPi + AMP + 2 H+  (cytosol)
   Genes: 1122146_._4_._peg_._1061

8. Nicotinate D-ribonucleotide:diphosphate phosphoribosyltransferase, EC 2.4.2.11
   PPi + Nicotinate ribonucleotide ⇌ PRPP + Niacin  (cytosol)
   Genes: 1122146_._4_._peg_._14

Genes: 1122146_._4_._peg_._205, 1122146_._4_._peg_._511, 1122146_._4_._peg_._160, 1122146_._4_._peg_._161, 1122146_._4_._peg_._162, 1122146_._4_._peg_._163, 1122146_._4_._peg_._14, 1122146_._4_._peg_._610, 1122146_._4_._peg_._1080, 1122146_._4_._peg_._1061

Subsystem: Nicotinate and nicotinamide metabolism